Path2Models BMID000000140563: Arachidonic acid metabolism
Organism: Kineococcus radiotolerans (strain ATCC BAA-149 / DSM 14245 / SRS30216)
4 reactions and 4 genes.
The model assigns no subsystems; reactions are grouped by the KEGG pathway of their KEGG reaction, so a group may be only a fragment of its pathway. Arrows are two-way because the pipeline did not curate directions.

1. Glutathione: 15-HPETE oxidoreductase, EC 1.11.1.9
   15(S)-HPETE(1-) + 2 glutathione <=> glutathione disulfide(2-) + H2O + 15(S)-HETE(1-)  (intracellular)
   Genes: Krad_1247

2. Glutathione: 5-HPETE oxidoreductase, EC 1.11.1.9
   2 glutathione + 5(S)-HPTE <=> glutathione disulfide(2-) + H2O + 5-hydroxy-6E,8Z,11Z,14Z-icosatetraenoate  (intracellular)
   Genes: Krad_1247

3. (5-Glutamyl)-peptide:amino-acid 5-glutamyltransferase, EC 2.3.2.2
   H(+) + an L-amino acid + leukotriene C4 <=> 5-L-glutamyl amino acid + leukotriene D4  (intracellular)
   Genes: Krad_0148 or MetaCyc_GI4N_2099_MONOMER

4. R05055, EC 2.3.2.-, 2.3.2.2, 3.4.13.19, 3.4.14.6
   H2O + leukotriene D4 <=> leukotriene E4(1-) + glycine  (intracellular)
   Genes: MetaCyc_GI4N_387_MONOMER

Genes: Krad_1247, Krad_0148, MetaCyc_GI4N_2099_MONOMER, MetaCyc_GI4N_387_MONOMER